Vitamin B6 metabolism in Escherichia coli KTE108
Subsystem of AGORA2 Escherichia coli KTE108, a genome-scale metabolic model of Escherichia coli KTE108, version 2.01. It holds 15 reactions and 19 genes.

reaction | equation | compartment | EC | gene rule | PMID
Erythrose 4-phosphate dehydrogenase | D-Erythrose 4-phosphate + Water + Nicotinamide adenine dinucleotide <=> 4-Phospho-D-erythronate + 2 proton + Nicotinamide adenine dinucleotide - reduced | cytosol | 1.2.1.72 | 1182704.3.3245.peg | -
Erythronate 4-phosphate (4per) dehydrogenase | 4-Phospho-D-erythronate + Nicotinamide adenine dinucleotide <=> proton + Nicotinamide adenine dinucleotide - reduced + 2-Oxo-3-hydroxy-4-phosphobutanoate | cytosol | 1.1.1.290 | 1182704.3.4324_3.peg | -
O-Phospho-4-hydroxy-L-threonine:2-oxoglutarate aminotransferase | L-glutamate + 2-Oxo-3-hydroxy-4-phosphobutanoate <=> 2-Oxoglutarate + O-Phospho-4-hydroxy-L-threonine | cytosol | 2.6.1.52 | 1182704.3.2674.peg | -
4-Hydroxy-L-threonine synthase | Water + O-Phospho-4-hydroxy-L-threonine => 4-Hydroxy-L-threonine + hydrogenphosphate | cytosol | 4.2.3.1 | A1WU_RS15895 or WP_016246842.1 | -
NAD-dependent threonine 4-phosphate dehydrogenase | Nicotinamide adenine dinucleotide + O-Phospho-4-hydroxy-L-threonine <=> 2-Amino-3-oxo-4-phosphonooxybutyrate + proton + Nicotinamide adenine dinucleotide - reduced | cytosol | 1.1.1.262 | 1182704.3.1757_6.peg | -
4-hydroxythreonine-4-phosphate dehydrogenase | 2-Amino-3-oxo-4-phosphonooxybutyrate + proton => 3-Amino-2-oxopropyl phosphate + Carbon dioxide | cytosol | 1.1.1.262 | A1WU_RS15670 or WP_000241259.1 | -
pyridoxine 5-phosphate synthase | 3-Amino-2-oxopropyl phosphate + 1-deoxy-D-xylulose 5-phosphate => 2 Water + proton + Pyridoxine 5-phosphate + hydrogenphosphate | cytosol | 2.6.99.2 | 1182704.3.4621.peg | -
Pyridoxine 5-Phosphate Oxidase | O2 + Pyridoxine 5-phosphate => Hydrogen peroxide + Pyridoxal 5-phosphate | cytosol | 1.4.3.5 | 1182704.3.3523.peg | -
Pyridoxal 5-Phosphate Phosphatase | Water + Pyridoxal 5-phosphate => hydrogenphosphate + Pyridoxal | cytosol | 3.1.3.74 | 1182704.3.2494_16.peg | -
Pyridoxal Kinase | ATP + Pyridoxal => ADP + proton + Pyridoxal 5-phosphate | cytosol | 2.7.1.35 | 1182704.3.3521_11.peg or 1182704.3.4468_11.peg | -
pyridoxine 5-phosphate oxidase (anaerboic | Nicotinamide adenine dinucleotide + Pyridoxine 5-phosphate => proton + Nicotinamide adenine dinucleotide - reduced + Pyridoxal 5-phosphate | cytosol | 1.4.3.5 | - | -
4-(phosphonooxy)threonine:NAD oxidoreductase | Nicotinamide adenine dinucleotide + O-Phospho-4-hydroxy-L-threonine <=> 3-Amino-2-oxopropyl phosphate + Carbon dioxide + Nicotinamide adenine dinucleotide - reduced | cytosol | - | WP_000241259.1 or A1WU_RS15670 | -
Pyridoxamine Kinase | ATP + Pyridoxamine => ADP + proton + Pyridoxamine 5-phosphate | cytosol | 2.7.1.35 | (WP_000789751.1 or A1WU_RS07445 or A1WU_RS03045) or (WP_016246841.1 or A1WU_RS15900) | -
Pyridoxamine 5-Phosphate Oxidase | Water + O2 + Pyridoxamine 5-phosphate => Hydrogen peroxide + Ammonium + Pyridoxal 5-phosphate | cytosol | 1.4.3.5 | A1WU_RS07435 | -
Pyridoxine Kinase | ATP + Pyridoxine => ADP + proton + Pyridoxine 5-phosphate | cytosol | 2.7.1.35 | (A1WU_RS03045 or A1WU_RS07445 or WP_000789751.1) or (A1WU_RS15900 or WP_016246841.1) | -

Genes: A1WU_RS15895, WP_016246842.1, A1WU_RS15670, WP_000241259.1, 1182704.3.3245.peg, 1182704.3.2674.peg, 1182704.3.3523.peg, 1182704.3.4621.peg, 1182704.3.4324_3.peg, 1182704.3.1757_6.peg, A1WU_RS07435, WP_000789751.1, A1WU_RS07445, A1WU_RS03045, WP_016246841.1, A1WU_RS15900, 1182704.3.3521_11.peg, 1182704.3.4468_11.peg, 1182704.3.2494_16.peg